Brassinosteroid biosynthesis in Shewanella denitrificans (strain OS217 / ATCC BAA-1090 / DSM 15013)
Subsystem of Path2Models BMID000000141426, a genome-scale metabolic model of Shewanella denitrificans (strain OS217 / ATCC BAA-1090 / DSM 15013). It holds 1 reaction and 1 gene.
The model assigns no subsystems; reactions are grouped by the KEGG pathway of their KEGG reaction, so a group may be only a fragment of its pathway. Arrows are two-way because the pipeline did not curate directions.

- H(+) + NADH(2-) + campest-4-en-3-one ⇌ campest-4-en-3beta-ol + NAD(+) in the intracellular. 3-beta-hydroxysteroid dehydrogenase (EC 1.1.1.-, 1.1.1.145), encoded by MetaCyc_GHKQ_1415_MONOMER.